AGORA2 Clostridium botulinum Ba4 str 657: Vitamin B6 metabolism
Organism: Clostridium botulinum Ba4 str 657
13 reactions and 15 genes.

- H2O + O-Phospho-4-hydroxy-L-threonine => 4-Hydroxy-L-threonine + phosphate in the cytosol. 4-Hydroxy-L-threonine synthase (EC 4.2.3.1), encoded by WP_003362655.1 or CLJ_RS09935.
- 4-Hydroxy-L-threonine + H+ <=> 3-Aminopropane-1,2-diol + CO2 in the cytosol. 4-Hydroxy-L-threonine decarboxylase, encoded by WP_003361123.1.
- D-Erythrose 4-phosphate + H2O + NAD+ <=> 4-Phospho-D-erythronate + 2 H+ + NADH in the cytosol. Erythrose 4-phosphate dehydrogenase (EC 1.2.1.72), encoded by 515621.3.1372.peg.
- 4-Phospho-D-erythronate + NAD+ <=> H+ + NADH + 2-Oxo-3-hydroxy-4-phosphobutanoate in the cytosol. Erythronate 4-phosphate (4per) dehydrogenase (EC 1.1.1.290), encoded by 515621.3.1401_4.peg or 515621.3.4053_4.peg.
- NAD+ + O-Phospho-4-hydroxy-L-threonine <=> 2-Amino-3-oxo-4-phosphonooxybutyrate + H+ + NADH in the cytosol. NAD-dependent threonine 4-phosphate dehydrogenase (EC 1.1.1.262), encoded by 515621.3.2621_7.peg.
- 2-Amino-3-oxo-4-phosphonooxybutyrate + H+ => 3-Amino-2-oxopropyl phosphate + CO2 in the cytosol. 4-hydroxythreonine-4-phosphate dehydrogenase (EC 1.1.1.262), encoded by CLJ_RS13065 or WP_012721219.1.
- NAD+ + O-Phospho-4-hydroxy-L-threonine <=> 3-Amino-2-oxopropyl phosphate + CO2 + NADH in the cytosol. 4-(phosphonooxy)threonine:NAD oxidoreductase, encoded by CLJ_RS13065 or WP_012721219.1.
- ATP + Pyridoxamine => ADP + H+ + Pyridoxamine 5-phosphate in the cytosol. Pyridoxamine Kinase (EC 2.7.1.35), encoded by CLJ_RS08755 or (CLJ_RS09940 or WP_003362654.1).
- H2O + O2 + Pyridoxamine 5-phosphate => Hydrogen peroxide + Ammonium + Pyridoxal 5-phosphate in the cytosol. Pyridoxamine 5-Phosphate Oxidase (EC 1.4.3.5), encoded by WP_003362194.1.
- H2O + O2 + Pyridoxal => 4-pyridoxate + Hydrogen peroxide in the cytosol. Pyridoxal Dehydrogenase (EC 1.2.3.8), encoded by WP_004442496.1.
- ATP + Pyridoxal => ADP + H+ + Pyridoxal 5-phosphate in the cytosol. Pyridoxal Kinase (EC 2.7.1.35), encoded by 515621.3.1733_11.peg.
- ATP + Pyridoxine => ADP + H+ + Pyridoxine 5-phosphate in the cytosol. Pyridoxine Kinase (EC 2.7.1.35), encoded by CLJ_RS08755 or (WP_003362654.1 or CLJ_RS09940).
- NAD+ + Pyridoxine 5-phosphate => H+ + NADH + Pyridoxal 5-phosphate in the cytosol. pyridoxine 5-phosphate oxidase (anaerboic (EC 1.4.3.5), no gene assigned.

Genes: WP_003362655.1, CLJ_RS09935, CLJ_RS13065, WP_012721219.1, 515621.3.1372.peg, WP_003361123.1, 515621.3.1401_4.peg, 515621.3.4053_4.peg, 515621.3.2621_7.peg, WP_003362194.1, CLJ_RS08755, CLJ_RS09940, WP_003362654.1, WP_004442496.1, 515621.3.1733_11.peg